One subsystem of KBase model GCF_000219535.2, a genome-scale metabolic model of Brevibacillus laterosporus LMG 15441: 13 reactions and 12 genes.
The model file names no subsystems; reactions are grouped by the subsystem or pathway that their identifiers have in BiGG, VMH, KEGG or MetaCyc, so a group may be only a fragment of its pathway.

- NADPH + H+ + 1-Hydroxy-2-methyl-2-butenyl 4-diphosphate → H2O + NADP + DMAPP in the cytosol. dimethyallyl diphosphate:NADP+ oxidoreductase (EC 1.17.1.2), encoded by BRLA_RS20340.
- Isopentenyldiphosphate ⇌ DMAPP in the cytosol. Isopentenyl-diphosphate delta3-delta2-isomerase (EC 5.3.3.2), encoded by BRLA_RS11855.
- Isopentenyldiphosphate + DMAPP → PPi + H+ + Geranyldiphosphate in the cytosol. Dimethylallyl-diphosphate:isopentenyl-diphosphate (EC 2.5.1.1), encoded by BRLA_RS08250 and BRLA_RS05220.
- Isopentenyldiphosphate + Geranyldiphosphate → PPi + H+ + Farnesyldiphosphate in the cytosol. Geranyl-diphosphate:isopentenyl-diphosphate geranyltrans-transferase (EC 2.5.1.10), encoded by BRLA_RS08250 and BRLA_RS05220.
- Isopentenyldiphosphate + Farnesyldiphosphate → PPi + H+ + Geranylgeranyl diphosphate in the cytosol. trans,trans-Farnesyl-diphosphate:isopentenyl-diphosphate farnesyltranstransferase (EC 2.5.1.29), encoded by BRLA_RS05220 or BRLA_RS09350 or (BRLA_RS05280 and BRLA_RS09325).
- 8 Isopentenyldiphosphate + Farnesyldiphosphate ⇌ 8 PPi + 8 H+ + Bactoprenyl diphosphate in the cytosol. Undecaprenyl diphosphate synthase (EC 2.5.1.31), encoded by BRLA_RS15775.
- NADP + 2-C-methyl-D-erythritol4-phosphate ⇌ NADPH + H+ + 1-deoxy-D-xylulose5-phosphate in the cytosol. 1-Deoxy-D-xylulose-5-phosphate isomeroreductase (EC 1.1.1.267), encoded by BRLA_RS15765.
- NADH + H+ + 1-Hydroxy-2-methyl-2-butenyl 4-diphosphate → H2O + NAD + DMAPP in the cytosol. 1-hydroxy-2-methyl-2-(E)-butenyl 4-diphosphate reductase (dmpp) (EC 1.17.1.2), encoded by BRLA_RS20340.
- NADH + H+ + 1-Hydroxy-2-methyl-2-butenyl 4-diphosphate → H2O + NAD + Isopentenyldiphosphate in the cytosol. isopentenyl-diphosphate:NAD+ oxidoreductase (EC 1.17.1.2), encoded by BRLA_RS20340.
- CTP + 2-C-methyl-D-erythritol4-phosphate ⇌ PPi + 4--cytidine5-diphospho-2-C-methyl-D-erythritol in the cytosol. CTP: 2-C-Methyl-D-erythritol 4-phosphate cytidylyltransferase (EC 2.7.7.60), encoded by BRLA_RS00770.
- ATP + 4--cytidine5-diphospho-2-C-methyl-D-erythritol ⇌ ADP + H+ + 2-phospho-4--cytidine5-diphospho-2-C-methyl-D-erythritol in the cytosol. ATP:4-(Cytidine 5'-diphospho)-2-C-methyl-D-erythritol 2-phosphotransferase (EC 2.7.1.148), encoded by BRLA_RS00350.
- 2-phospho-4--cytidine5-diphospho-2-C-methyl-D-erythritol ⇌ CMP + 2-C-methyl-D-erythritol2-4-cyclodiphosphate in the cytosol. 2-Phospho-4-(cytidine 5'-diphospho)-2-C-methyl-D-erythritol CMP-lyase (cyclizing) (EC 4.6.1.12), encoded by BRLA_RS00775.
- NADPH + H+ + 1-Hydroxy-2-methyl-2-butenyl 4-diphosphate → H2O + NADP + Isopentenyldiphosphate in the cytosol. isopentenyl-diphosphate:NAD(P)+ oxidoreductase (EC 1.17.1.2), encoded by BRLA_RS20340.

Genes: BRLA_RS20340, BRLA_RS05220, BRLA_RS09350, BRLA_RS05280, BRLA_RS09325, BRLA_RS15765, BRLA_RS11855, BRLA_RS00775, BRLA_RS00350, BRLA_RS00770, BRLA_RS08250, BRLA_RS15775

Subsystem: Terpenoid backbone biosynthesis